Exchange and demand reactions in an organism or community that the file does not name
Subsystem of E. coli iJR904 (bioasp/meneco-pp), a genome-scale metabolic model of an organism or community that the file does not name. It holds 7 reactions.

Boundary reactions, extraorganism, both ways: 3-hydroxycinnamic acid; 3-(3-hydroxy-phenyl)propionate; Dihydroxyacetone; D-Glyceraldehyde; Maltopentaose; Maltotetraose; tartr-L.